KBase model GCF_000014465.1: Oxidative Phosphorylation
Organism: Levilactobacillus brevis ATCC 367
6 reactions and 5 genes.
The model file names no subsystems; reactions are grouped by the subsystem or pathway that their identifiers have in BiGG, VMH, KEGG or MetaCyc, so a group may be only a fragment of its pathway.

- 2 H+ [cytosol] + H2 [cytosol] + Ubiquinone-8 [cytosol] => 2 H+ [extracellular space] + Ubiquinol-8 [cytosol]. hydrogenase (ubiquinone-8: 2 protons) (EC 1.18.99.1), encoded by LVIS_RS19550.
- NADH + H+ + 2-Demethylmenaquinone 8 => NAD + 2-Demethylmenaquinol 8 in the cytosol. quinone reductase (EC 1.6.5.2, 1.6.5.3), encoded by LVIS_RS13100.
- L-Lactate + Ubiquinone-8 => Pyruvate + Ubiquinol-8 in the cytosol. lactate oxidation (EC 1.1.2.3), encoded by LVIS_RS14045 and LVIS_RS18390.
- NADH + H+ + Menaquinone 8 => NAD + Menaquinol 8 in the cytosol. NADH dehydrogenase (menaquinone-8 & 0 protons) (EC 1.6.5.3), encoded by LVIS_RS13100.
- 0.5 O2 [cytosol] + 2 H+ [cytosol] + Menaquinol 8 [cytosol] => H2O [cytosol] + 2 H+ [extracellular space] + Menaquinone 8 [cytosol]. cytochrome oxidase bd (menaquinol-8: 2 protons), encoded by LVIS_RS19550 or LVIS_RS19545.
- L-Lactate + Menaquinone 8 => Pyruvate + Menaquinol 8 in the cytosol. L-Lactate dehydrogenase (menaquinone) (EC 1.1.2.3), encoded by LVIS_RS18390 and LVIS_RS14045.

Genes: LVIS_RS19550, LVIS_RS13100, LVIS_RS14045, LVIS_RS18390, LVIS_RS19545